One subsystem of AGORA2 Salmonella enterica subsp enterica serovar Agona str 49 E 09, a genome-scale metabolic model of Salmonella enterica subsp enterica serovar Agona str 49 E 09, version 2.01: 20 reactions and 29 genes.

reaction | equation | compartment | EC | gene rule | PMID
N-Acetylneuraminate lyase | N-acetylneuraminate => N-acetyl-D-mannosamine + Pyruvate | cytosol | 4.1.3.3 | (WP_001029668.1 or SA49_RS15575) or (WP_001029668.1 or SA49_RS15575) | -
N-Acetyl-D-Mannosamine Kinase | N-acetyl-D-mannosamine + ATP => N-acetyl-D-mannosamine 6-phosphate(2-) + ADP + H+ | cytosol | 2.7.1.60 | WP_000208983.1 or SA49_RS15590 | -
N-acetylmannosamine 6-phosphate epimerase | N-acetyl-D-mannosamine 6-phosphate(2-) <=> N-acetyl-D-glucosamine 6-phosphate(2-) | cytosol | 5.1.3.9 | SA49_RS15585 or WP_000054439.1 | -
Phosphoacetylglucosamine Mutase | N-acetyl-D-glucosamine 6-phosphate(2-) <=> N-Acetyl-D-glucosamine 1-phosphate | cytosol | 5.4.2.3 | WP_000816454.1 or SA49_RS26265 | -
UDP-N-Acetylglucosamine Diphosphorylase | N-Acetyl-D-glucosamine 1-phosphate + H+ + UTP => Diphosphate + UDP-N-acetyl-alpha-D-glucosamine(2-) | cytosol | 2.7.7.23 | 1265625.3.4435_5_4.peg | -
UDP-N-acetylglucosamine 2-epimerase | UDP-N-acetyl-alpha-D-glucosamine(2-) <=> UDP-N-acetyl-D-mannosamine | cytosol | 5.1.3.14 | SA49_RS25770 | -
UDP-N-acetyl-D-mannosamine oxidoreductase | H2O + 2 NAD+ + UDP-N-acetyl-D-mannosamine => 3 H+ + 2 NADH + UDP-N-acetyl-D-mannosaminouronate | cytosol | 1.1.1.336 | SA49_RS25765 or WP_000011233.1 | -
UDP-N-acetyl-D-glucosamine 2-epimerase (Hydrolysis) | H2O + UDP-N-acetyl-alpha-D-glucosamine(2-) <=> N-acetyl-D-mannosamine + H+ + UDP | cytosol | 3.2.1.183, 5.1.3.14, 5.1.3.7 | SA49_RS25770 | -
N-Acetyl-D-mannosamine 6-phosphate hydrolase | N-acetyl-D-mannosamine + phosphate <=> N-acetyl-D-mannosamine 6-phosphate(2-) + H2O | cytosol | - | WP_000830109.1 | -
UDP-N-Acetylglucosamine 4-Epimerase | UDP-N-acetyl-alpha-D-glucosamine(2-) <=> UDP-N-acetyl-D-galactosamine(2-) | cytosol | 5.1.3.7 | SA49_RS27295 or (WP_001265467.1 or SA49_RS08915 or SA49_RS27295) | -
UDP-N-acetylglucosamine acyltransferase | (R)-3-Hydroxytetradecanoyl-[acyl-carrier protein] + UDP-N-acetyl-alpha-D-glucosamine(2-) <=> acyl carrier protein + UDP-3-O-(3-hydroxytetradecanoyl)-N-acetylglucosamine | cytosol | 2.3.1.129 | SA49_RS25355 or WP_000565950.1 | -
UDP-N-acetylglucosamine 1-carboxyvinyltransferase (EC 2.5.1.7) | Phosphoenolpyruvate + UDP-N-acetyl-alpha-D-glucosamine(2-) <=> phosphate + UDP-N-acetyl-3-O-(1-carboxyvinyl)-D-glucosamine | cytosol | 2.5.1.7 | SA49_RS15735 or WP_000357288.1 | -
N-Acetylglucosamine-6-Phosphate Deacetylase | N-acetyl-D-glucosamine 6-phosphate(2-) + H2O => Acetate + D-Glucosamine 6-phosphate | cytosol | 3.5.1.25 | WP_000271186.1 or SA49_RS20265 | -
Glucosamine-6-Phosphate Deaminase | D-Glucosamine 6-phosphate + H2O => D-Fructose 6-phosphate + Ammonium | cytosol | 3.5.99.6 | WP_001237059.1 or SA49_RS20260 | -
Glutamine-Fructose-6-Phosphate Transaminase | D-Fructose 6-phosphate + L-glutamine => D-Glucosamine 6-phosphate + L-glutamate | cytosol | 2.6.1.16 | 1265625.3.4434.peg | -
Hexosaminidase | N,N-diacetylchitobiose + H2O <=> 2 N-acetyl-D-glucosamine | cytosol | 3.2.1.52 | WP_000529340.1 | -
N-Acetylglucosamine Kinase | N-acetyl-D-glucosamine + ATP => N-acetyl-D-glucosamine 6-phosphate(2-) + ADP + H+ | cytosol | 2.7.1.59 | - | -
CDPglucose 4,6-hydro-lyase | CDPglucose => CDP-4-dehydro-6-deoxy-D-glucose + H2O | cytosol | 4.2.1.45 | SA49_RS08905 or (WP_001115217.1 or SA49_RS27225) | -
UDPglucosamine 4-epimerase | UDP-glucosamine <=> UDP-galactosamine | cytosol | - | SA49_RS27295 or SA49_RS08915 or WP_001265467.1 | -
Hexokinase (D-Glucosamine:ATP) | ATP + D-Glucosamine => ADP + D-Glucosamine 6-phosphate + H+ | cytosol | 2.7.1.1, 2.7.1.8 | - | -

Genes: WP_000816454.1, SA49_RS26265, WP_001029668.1, SA49_RS15575, WP_000271186.1, SA49_RS20265, WP_000529340.1, SA49_RS15585, WP_000054439.1, WP_000208983.1, SA49_RS15590, WP_000830109.1, SA49_RS08905, WP_001115217.1, SA49_RS27225, SA49_RS27295, SA49_RS08915, WP_001265467.1, WP_001237059.1, SA49_RS20260, 1265625.3.4434.peg, SA49_RS25765, WP_000011233.1, SA49_RS25770, SA49_RS25355, WP_000565950.1, SA49_RS15735, WP_000357288.1, 1265625.3.4435_5_4.peg

Subsystem: Aminosugar metabolism